One subsystem of AGORA2 Streptococcus agalactiae SA20 06, a genome-scale metabolic model of Streptococcus agalactiae SA20 06, version 2.01: 465 reactions and 142 genes (part 3 of 3).

- H+ [extracellular space] + Mn2+ [extracellular space] => H+ [cytosol] + Mn2+ [cytosol]. manganese transport in via proton symport, encoded by Streptococcus_agalactiae_SA20_06.fna.RAST.CDS.678. MetaNetX MNXR69476.
- Morphine 3-Glucuronide [extracellular space] => Morphine 3-Glucuronide [cytosol]. transport of D-Glucuronate Morphine 3-Glucuronide, encoded by 1231389.3.613_58.peg.
- Morphine 6-Glucuronide [extracellular space] => Morphine 6-Glucuronide [cytosol]. transport of D-Glucuronate Morphine 6-Glucuronide, encoded by 1231389.3.613_58.peg.
- Morphine [cytosol] => Morphine [extracellular space]. beta-glucuronidase reaction product export Morphine, no gene assigned.
- Metronidazole Beta-D-Glucuronide [extracellular space] => Metronidazole Beta-D-Glucuronide [cytosol]. transport of D-Glucuronate Metronidazole Beta-D-Glucuronide, encoded by 1231389.3.613_58.peg.
- Metronidazole [cytosol] => Metronidazole [extracellular space]. beta-glucuronidase reaction product export Metronidazole, no gene assigned.
- ATP [cytosol] + H2O [cytosol] + Nicotinate [extracellular space] => ADP [cytosol] + H+ [cytosol] + Nicotinate [cytosol] + phosphate [cytosol]. Nicotinic acid transport in via ABC transporter, encoded by 1231389.3.1389.peg.
- H+ [extracellular space] + Sodium [cytosol] <=> H+ [cytosol] + Sodium [extracellular space]. Sodium Proton Antiporter (H:Na Is 1:1), encoded by (Streptococcus_agalactiae_SA20_06.fna.RAST.CDS.884 or Streptococcus_agalactiae_SA20_06.fna.RAST.CDS.1679) or (unknown gene and (Streptococcus_agalactiae_SA20_06.fna.RAST.CDS.1679 or Streptococcus_agalactiae_SA20_06.fna.RAST.CDS.884)). MetaNetX MNXR101803.
- Ammonium [extracellular space] <=> Ammonium [cytosol]. Transport of Ammonium ion (EC 3.2.1.18), no gene assigned. MetaNetX MNXR82602.
- Nisoldipine (M5) Glucuronide [extracellular space] => Nisoldipine (M5) Glucuronide [cytosol]. transport of D-Glucuronate Nisoldipine (M5) Glucuronide, encoded by 1231389.3.613_58.peg.
- Nisoldipine (M5) [cytosol] => Nisoldipine (M5) [extracellular space]. beta-glucuronidase reaction product export Nisoldipine (M5), no gene assigned.
- Norverapamil Glucuronide [extracellular space] => Norverapamil Glucuronide [cytosol]. transport of D-Glucuronate Norverapamil Glucuronide, encoded by 1231389.3.613_58.peg.
- Norverapamil [cytosol] => Norverapamil [extracellular space]. beta-glucuronidase reaction product export Norverapamil, no gene assigned.
- N-Hydroxylated Phenacetin Glucuronide [extracellular space] => N-Hydroxylated Phenacetin Glucuronide [cytosol]. transport of D-Glucuronate N-Hydroxylated Phenacetin Glucuronide, encoded by 1231389.3.613_58.peg.
- N-Hydroxylated Phenacetin [cytosol] => N-Hydroxylated Phenacetin [extracellular space]. beta-glucuronidase reaction product export N-Hydroxylated Phenacetin, no gene assigned.
- O2 [extracellular space] => O2 [cytosol]. O2 transport in via diffusion, no gene assigned.
- H+ [extracellular space] + octadecanoate (n-C18:0) [extracellular space] => H+ [cytosol] + octadecanoate (n-C18:0) [cytosol]. Octadecanoate transport via proton symport, no gene assigned. MetaNetX MNXR3943.
- O-Desmethylepigalantamine Glucuronide [extracellular space] => O-Desmethylepigalantamine Glucuronide [cytosol]. transport of D-Glucuronate O-Desmethylepigalantamine Glucuronide, encoded by 1231389.3.613_58.peg.
- O-Desmethylepigalantamine [cytosol] => O-Desmethylepigalantamine [extracellular space]. beta-glucuronidase reaction product export O-Desmethylepigalantamine, no gene assigned.
- O-Desmethylgalantamine Glucuronide [extracellular space] => O-Desmethylgalantamine Glucuronide [cytosol]. transport of D-Glucuronate O-Desmethylgalantamine Glucuronide, encoded by 1231389.3.613_58.peg.
- O-Desmethylgalantamine [cytosol] => O-Desmethylgalantamine [extracellular space]. beta-glucuronidase reaction product export O-Desmethylgalantamine, no gene assigned.
- Etravarine Monohydroxylated Glucuronide (M7) [extracellular space] => Etravarine Monohydroxylated Glucuronide (M7) [cytosol]. transport of D-Glucuronate Etravarine Monohydroxylated Glucuronide (M7), encoded by 1231389.3.613_58.peg.
- Etravarine Monohydroxylated (M1, M2, M3) [cytosol] => Etravarine Monohydroxylated (M1, M2, M3) [extracellular space]. beta-glucuronidase reaction product export Etravarine Monohydroxylated (M1  M2  M3), no gene assigned.
- Phenobarbital O-Glucuronide [extracellular space] => Phenobarbital O-Glucuronide [cytosol]. transport of D-Glucuronate Phenobarbital O-Glucuronide, encoded by 1231389.3.613_58.peg.
- P-Hydroxyphenobarbital [cytosol] => P-Hydroxyphenobarbital [extracellular space]. beta-glucuronidase reaction product export P-Hydroxyphenobarbital, no gene assigned.
- H+ [extracellular space] + L-phenylalanine [extracellular space] <=> H+ [cytosol] + L-phenylalanine [cytosol]. L-phenylalanine reversible transport via proton symport, no gene assigned. MetaNetX MNXR29122.
- 3-(3-Hydroxyphenyl)Propionate Glucuronide [extracellular space] => 3-(3-Hydroxyphenyl)Propionate Glucuronide [cytosol]. transport of D-Glucuronate 3-(3-hydroxyphenyl)propionate glucuronide, encoded by 1231389.3.613_58.peg.
- p-hydroxyphenylpropionic acid [cytosol] => p-hydroxyphenylpropionic acid [extracellular space]. beta-glucuronidase reaction product export 3-(3-hydroxyphenyl)propionate, no gene assigned.
- Phenacetin Glucuronide [extracellular space] => Phenacetin Glucuronide [cytosol]. transport of D-Glucuronate Phenacetin Glucuronide, encoded by 1231389.3.613_58.peg.
- ATP [cytosol] + H2O [cytosol] + phosphate [extracellular space] => ADP [cytosol] + H+ [cytosol] + 2 phosphate [cytosol]. phosphate transport via ABC system (EC 3.6.3.27), encoded by (Streptococcus_agalactiae_SA20_06.fna.RAST.CDS.912 or Streptococcus_agalactiae_SA20_06.fna.RAST.CDS.1772) and (Streptococcus_agalactiae_SA20_06.fna.RAST.CDS.1771 or Streptococcus_agalactiae_SA20_06.fna.RAST.CDS.911 or Streptococcus_agalactiae_SA20_06.fna.RAST.CDS.1770) and (Streptococcus_agalactiae_SA20_06.fna.RAST.CDS.908 or Streptococcus_agalactiae_SA20_06.fna.RAST.CDS.1768 or Streptococcus_agalactiae_SA20_06.fna.RAST.CDS.909) and (Streptococcus_agalactiae_SA20_06.fna.RAST.CDS.1769 or Streptococcus_agalactiae_SA20_06.fna.RAST.CDS.910). MetaNetX MNXR4293.
- ATP [cytosol] + H2O [cytosol] + (R)-Pantothenate [extracellular space] => ADP [cytosol] + H+ [cytosol] + phosphate [cytosol] + (R)-Pantothenate [cytosol]. Pantothenate transport via ECF transporter, no gene assigned.
- Probenecid Acyl Beta-D-Glucuronide [extracellular space] => Probenecid Acyl Beta-D-Glucuronide [cytosol]. transport of D-Glucuronate Probenecid Acyl Beta-D-Glucuronide, encoded by 1231389.3.613_58.peg.
- Probenecid [cytosol] => Probenecid [extracellular space]. beta-glucuronidase reaction product export Probenecid, no gene assigned.
- Prontosil Glucuronide [extracellular space] => Prontosil Glucuronide [cytosol]. transport of D-Glucuronate Prontosil Glucuronide, encoded by 1231389.3.613_58.peg.
- Prontosil [cytosol] => Prontosil [extracellular space]. beta-glucuronidase reaction product export Prontosil, no gene assigned.
- Propranolol Glucuronide [extracellular space] => Propranolol Glucuronide [cytosol]. transport of D-Glucuronate Propranolol Glucuronide, encoded by 1231389.3.613_58.peg.
- Propranolol [cytosol] => Propranolol [extracellular space]. beta-glucuronidase reaction product export Propranolol, no gene assigned.
- ATP [cytosol] + H2O [cytosol] + L-proline [extracellular space] => ADP [cytosol] + H+ [cytosol] + phosphate [cytosol] + L-proline [cytosol]. L-proline transport via ABC system, encoded by Streptococcus_agalactiae_SA20_06.fna.RAST.CDS.1876 or Streptococcus_agalactiae_SA20_06.fna.RAST.CDS.1877. MetaNetX MNXR4453.
- Paroxetine Mii Glucuronide [extracellular space] => Paroxetine Mii Glucuronide [cytosol]. transport of D-Glucuronate Paroxetine Mii Glucuronide, encoded by 1231389.3.613_58.peg.
- Paroxetine Mii [cytosol] => Paroxetine Mii [extracellular space]. beta-glucuronidase reaction product export Paroxetine Mii, no gene assigned.
- Paroxetine Mi Glucuronide [extracellular space] => Paroxetine Mi Glucuronide [cytosol]. transport of D-Glucuronate Paroxetine Mi Glucuronide, encoded by 1231389.3.613_58.peg.
- Paroxetine Mi [cytosol] => Paroxetine Mi [extracellular space]. beta-glucuronidase reaction product export Paroxetine Mi, no gene assigned.
- ATP [cytosol] + H2O [cytosol] + Putrescine [extracellular space] => ADP [cytosol] + H+ [cytosol] + phosphate [cytosol] + Putrescine [cytosol]. Putrescine-ABC transport (EC 3.6.3.31), encoded by Streptococcus_agalactiae_SA20_06.fna.RAST.CDS.1029 and unknown gene and Streptococcus_agalactiae_SA20_06.fna.RAST.CDS.1028 and Streptococcus_agalactiae_SA20_06.fna.RAST.CDS.1026 and unknown genes and Streptococcus_agalactiae_SA20_06.fna.RAST.CDS.1027. MetaNetX MNXR29076.
- pitavastatin-glucuronide [extracellular space] => pitavastatin-glucuronide [cytosol]. transport of D-Glucuronate pitavastatin-glucuronide, encoded by 1231389.3.613_58.peg.
- pitavastatin [cytosol] => pitavastatin [extracellular space]. beta-glucuronidase reaction product export pitavastatin, no gene assigned.
- pravastatin glucuronide [extracellular space] => pravastatin glucuronide [cytosol]. transport of D-Glucuronate pravastatin glucuronide, encoded by 1231389.3.613_58.peg.
- pravastatin [cytosol] => pravastatin [extracellular space]. beta-glucuronidase reaction product export pravastatin, no gene assigned.
- Lactam N-Glucuronide Of R406 [extracellular space] => Lactam N-Glucuronide Of R406 [cytosol]. transport of D-Glucuronate Lactam N-Glucuronide Of R406, encoded by 1231389.3.613_58.peg.
- R406 [cytosol] => R406 [extracellular space]. beta-glucuronidase reaction product export R406, no gene assigned.
- Glucuronide R529 [extracellular space] => Glucuronide R529 [cytosol]. transport of D-Glucuronate Glucuronide R529, encoded by 1231389.3.613_58.peg.
- R529 [cytosol] => R529 [extracellular space]. beta-glucuronidase reaction product export R529, no gene assigned.
- regorafenib-N-ß-glucuronide [extracellular space] => regorafenib-N-ß-glucuronide [cytosol]. Transport of regorafenib-glucuronide, encoded by 1231389.3.613_58.peg.
- Regorafenib [cytosol] => Regorafenib [extracellular space]. beta-glucuronidase reaction product export regorafenib, no gene assigned.
- Repaglinide Acyl-Beta-D-Glucuronide [extracellular space] => Repaglinide Acyl-Beta-D-Glucuronide [cytosol]. transport of D-Glucuronate Repaglinide Acyl-Beta-D-Glucuronide, encoded by 1231389.3.613_58.peg.
- Repaglinide [cytosol] => Repaglinide [extracellular space]. beta-glucuronidase reaction product export Repaglinide, no gene assigned.
- H+ [extracellular space] + Riboflavin [extracellular space] <=> H+ [cytosol] + Riboflavin [cytosol]. riboflavin transport in via proton symport reversible, encoded by Streptococcus_agalactiae_SA20_06.fna.RAST.CDS.1252. MetaNetX MNXR4624.
- SKF 104557 Carbamyl Glucuronide [extracellular space] => SKF 104557 Carbamyl Glucuronide [cytosol]. transport of D-Glucuronate SKF 104557 Carbamyl Glucuronide, encoded by 1231389.3.613_58.peg.
- SKF 104557 (N-Despropyl Ropinirole) [cytosol] => SKF 104557 (N-Despropyl Ropinirole) [extracellular space]. beta-glucuronidase reaction product export SKF 104557  (N-Despropyl Ropinirole), no gene assigned.
- SKF 96990 Glucuronide [extracellular space] => SKF 96990 Glucuronide [cytosol]. transport of D-Glucuronate SKF 96990 Glucuronide, encoded by 1231389.3.613_58.peg.
- SKF 96990 [cytosol] => SKF 96990 [extracellular space]. beta-glucuronidase reaction product export SKF 96990, no gene assigned.
- SKF 89124 Glucuronide [extracellular space] => SKF 89124 Glucuronide [cytosol]. transport of D-Glucuronate SKF 89124 Glucuronide, encoded by 1231389.3.613_58.peg.
- Hydroxy Ropinirole [cytosol] => Hydroxy Ropinirole [extracellular space]. beta-glucuronidase reaction product export Hydroxy Ropinirole, no gene assigned.
- rosuvastatin-glucuronide [extracellular space] => rosuvastatin-glucuronide [cytosol]. transport of D-Glucuronate rosuvastatin-glucuronide, encoded by 1231389.3.613_58.peg.
- rosuvastatin [cytosol] => rosuvastatin [extracellular space]. beta-glucuronidase reaction product export rosuvastatin, no gene assigned.
- R-6-Hydroxywarfarin Glucuronate [extracellular space] => R-6-Hydroxywarfarin Glucuronate [cytosol]. transport of D-Glucuronate R-6-Hydroxywarfarin Glucuronate, encoded by 1231389.3.613_58.peg.
- R-6-Hydroxywarfarin [cytosol] => R-6-Hydroxywarfarin [extracellular space]. beta-glucuronidase reaction product export R-6-Hydroxywarfarin, no gene assigned.
- R-7-Hydroxy Warfarin Glucuronate [extracellular space] => R-7-Hydroxy Warfarin Glucuronate [cytosol]. transport of D-Glucuronate R-7-Hydroxy Warfarin Glucuronate, encoded by 1231389.3.613_58.peg.
- R-7-Hydroxywarfarin [cytosol] => R-7-Hydroxywarfarin [extracellular space]. beta-glucuronidase reaction product export R-7-Hydroxywarfarin, no gene assigned.
- R-8-Hydroxywarfarin Glucuronate [extracellular space] => R-8-Hydroxywarfarin Glucuronate [cytosol]. transport of D-Glucuronate R-8-Hydroxywarfarin Glucuronate, encoded by 1231389.3.613_58.peg.
- R-8-Hydroxywarfarin [cytosol] => R-8-Hydroxywarfarin [extracellular space]. beta-glucuronidase reaction product export R-8-Hydroxywarfarin, no gene assigned.
- Phosphoenolpyruvate [cytosol] + Salicin [extracellular space] => Pyruvate [cytosol] + Salicin 6-phosphate [cytosol]. salicin transport via PEP:Pyr PTS, encoded by (Streptococcus_agalactiae_SA20_06.fna.RAST.CDS.52 or Streptococcus_agalactiae_SA20_06.fna.RAST.CDS.723) and (Streptococcus_agalactiae_SA20_06.fna.RAST.CDS.52 or Streptococcus_agalactiae_SA20_06.fna.RAST.CDS.723) and Streptococcus_agalactiae_SA20_06.fna.RAST.CDS.759 and (Streptococcus_agalactiae_SA20_06.fna.RAST.CDS.52 or Streptococcus_agalactiae_SA20_06.fna.RAST.CDS.723) and unknown gene. MetaNetX MNXR55898.
- Phosphoenolpyruvate [cytosol] + D-glucitol [extracellular space] => Pyruvate [cytosol] + D-Sorbitol 6-phosphate [cytosol]. D sorbitol transport via PEPPyr PTS, encoded by unknown genes and Streptococcus_agalactiae_SA20_06.fna.RAST.CDS.759 and unknown gene. MetaNetX MNXR4785.
- Sb-611855 (Intermediate Of M3) [cytosol] => Sb-611855 (Intermediate Of M3) [extracellular space]. beta-glucuronidase reaction product export Sb-611855 (Intermediate Of M3), no gene assigned.
- Sb_Y (Intermediate Of M4) [cytosol] => Sb_Y (Intermediate Of M4) [extracellular space]. beta-glucuronidase reaction product export Sb_Y (Intermediate Of M4), no gene assigned.
- SCH 488128 [extracellular space] => SCH 488128 [cytosol]. transport of D-Glucuronate SCH 488128, encoded by 1231389.3.613_58.peg.
- SCH 57871 Glucuronide [extracellular space] => SCH 57871 Glucuronide [cytosol]. transport of D-Glucuronate SCH 57871 Glucuronide, encoded by 1231389.3.613_58.peg.
- SCH 57871 [cytosol] => SCH 57871 [extracellular space]. beta-glucuronidase reaction product export SCH 57871, no gene assigned.
- H+ [extracellular space] + L-serine [extracellular space] <=> H+ [cytosol] + L-serine [cytosol]. L-serine reversible transport via proton symport, no gene assigned. MetaNetX MNXR104352.
- Nw 1689 Acyl Glucuronide [extracellular space] => Nw 1689 Acyl Glucuronide [cytosol]. transport of D-Glucuronate Nw 1689 Acyl Glucuronide, encoded by 1231389.3.613_58.peg.
- Nw 1689 (N-Dealkylated Safinamide) [cytosol] => Nw 1689 (N-Dealkylated Safinamide) [extracellular space]. beta-glucuronidase reaction product export Nw 1689 (N-Dealkylated Safinamide), no gene assigned.
- Sulfathiazole Glucuronide [extracellular space] => Sulfathiazole Glucuronide [cytosol]. transport of D-Glucuronate Sulfathiazole Glucuronide, encoded by 1231389.3.613_58.peg.
- Sulfathiazole [cytosol] => Sulfathiazole [extracellular space]. beta-glucuronidase reaction product export Sulfathiazole, no gene assigned.
- simvastatin-acyl-glucuronide [extracellular space] => simvastatin-acyl-glucuronide [cytosol]. transport of D-Glucuronate simvastatin-acyl-glucuronide, encoded by 1231389.3.613_58.peg.
- 2-Sulfamoylacetylphenol Glucuronide [extracellular space] => 2-Sulfamoylacetylphenol Glucuronide [cytosol]. transport of D-Glucuronate 2-Sulfamoylacetylphenol Glucuronide, encoded by 1231389.3.613_58.peg.
- 2-Sulfamoylacetylphenol [cytosol] => 2-Sulfamoylacetylphenol [extracellular space]. beta-glucuronidase reaction product export 2-Sulfamoylacetylphenol, no gene assigned.
- simvastatin dihydroxy acid form [cytosol] => simvastatin dihydroxy acid form [extracellular space]. beta-glucuronidase reaction product export simvastatin dihydroxy acid form, no gene assigned.
- SN38 glucuronide [extracellular space] => SN38 glucuronide [cytosol]. transport of D-Glucuronate SN38 glucuronide, encoded by 1231389.3.613_58.peg.
- SN-38 [cytosol] => SN-38 [extracellular space]. beta-glucuronidase reaction product export SN-38 (active metabolite of irinotecan), no gene assigned.
- H+ [extracellular space] + sulfate [extracellular space] <=> H+ [cytosol] + sulfate [cytosol]. sulfate transport in via proton symport, no gene assigned. MetaNetX MNXR4870.
- ATP [cytosol] + H2O [cytosol] + Spermidine [extracellular space] => ADP [cytosol] + H+ [cytosol] + phosphate [cytosol] + Spermidine [cytosol]. spermidine transport via ABC system (EC 3.6.3.31), encoded by Streptococcus_agalactiae_SA20_06.fna.RAST.CDS.1029 and unknown genes and Streptococcus_agalactiae_SA20_06.fna.RAST.CDS.1027 and unknown gene and Streptococcus_agalactiae_SA20_06.fna.RAST.CDS.1028 and Streptococcus_agalactiae_SA20_06.fna.RAST.CDS.1026. MetaNetX MNXR29075.
- Sulfinpyrazone Glucuronide [extracellular space] => Sulfinpyrazone Glucuronide [cytosol]. transport of D-Glucuronate Sulfinpyrazone Glucuronide, encoded by 1231389.3.613_58.peg.
- Sulfinpyrazone Sulfone Glucuronide [extracellular space] => Sulfinpyrazone Sulfone Glucuronide [cytosol]. transport of D-Glucuronate Sulfinpyrazone Sulfone Glucuronide, encoded by 1231389.3.613_58.peg.
- Sulfinpyrazone Sulfone [cytosol] => Sulfinpyrazone Sulfone [extracellular space]. beta-glucuronidase reaction product export Sulfinpyrazone Sulfone, no gene assigned.
- Sulfinpyrazone [cytosol] => Sulfinpyrazone [extracellular space]. beta-glucuronidase reaction product export Sulfinpyrazone, no gene assigned.
- Sitagliptin M3 (Ether Glucuronide Conjugate Of A Hydroxylated Derivative) [extracellular space] => Sitagliptin M3 (Ether Glucuronide Conjugate Of A Hydroxylated Derivative) [cytosol]. transport of D-Glucuronate Sitagliptin M3 (Ether Glucuronide Conjugate Of A Hydroxylated Derivative), encoded by 1231389.3.613_58.peg.
- Sitagliptin M4 (N-Carbomyl Glucuronide Conjugate) [extracellular space] => Sitagliptin M4 (N-Carbomyl Glucuronide Conjugate) [cytosol]. transport of D-Glucuronate Sitagliptin M4 (N-Carbomyl Glucuronide Conjugate), encoded by 1231389.3.613_58.peg.
- Sitagliptin [cytosol] => Sitagliptin [extracellular space]. beta-glucuronidase reaction product export Sitagliptin, no gene assigned.
- H+ [extracellular space] + Succinate [extracellular space] <=> H+ [cytosol] + Succinate [cytosol]. succinate transport via proton symport, no gene assigned. MetaNetX MNXR4949.
- Phosphoenolpyruvate [cytosol] + Sucrose [extracellular space] => Pyruvate [cytosol] + Sucrose 6-phosphate [cytosol]. sucrose transport via PEP:Pyr PTS (EC 2.7.1.69), encoded by Streptococcus_agalactiae_SA20_06.fna.RAST.CDS.759 and unknown gene and Streptococcus_agalactiae_SA20_06.fna.RAST.CDS.1532 and Streptococcus_agalactiae_SA20_06.fna.RAST.CDS.1532. MetaNetX MNXR4963.
- S-4-Hydroxywarfarin Glucuronate [extracellular space] => S-4-Hydroxywarfarin Glucuronate [cytosol]. transport of D-Glucuronate S-4-Hydroxywarfarin Glucuronate, encoded by 1231389.3.613_58.peg.
- S-4-Hydroxywarfarin [cytosol] => S-4-Hydroxywarfarin [extracellular space]. beta-glucuronidase reaction product export S-4-Hydroxywarfarin, no gene assigned.
- S-6-Hydroxywarfarin Glucuronate [extracellular space] => S-6-Hydroxywarfarin Glucuronate [cytosol]. transport of D-Glucuronate S-6-Hydroxywarfarin Glucuronate, encoded by 1231389.3.613_58.peg.
- S-6-Hydroxywarfarin [cytosol] => S-6-Hydroxywarfarin [extracellular space]. beta-glucuronidase reaction product export S-6-Hydroxywarfarin, no gene assigned.
- N-(2-Methyl-3-Chlorophenyl)-Anthranilic Acid [extracellular space] => N-(2-Methyl-3-Chlorophenyl)-Anthranilic Acid [cytosol]. transport of D-Glucuronate N-(2-Methyl-3-Chlorophenyl)-Anthranilic Acid, encoded by 1231389.3.613_58.peg.
- Troglitazone Glucuronide [extracellular space] => Troglitazone Glucuronide [cytosol]. transport of D-Glucuronate Troglitazone Glucuronide, encoded by 1231389.3.613_58.peg.
- Troglitazone [cytosol] => Troglitazone [extracellular space]. beta-glucuronidase reaction product export Troglitazone, no gene assigned.
- ATP [cytosol] + H2O [cytosol] + Thiamin [extracellular space] => ADP [cytosol] + H+ [cytosol] + phosphate [cytosol] + Thiamin [cytosol]. thiamine transport via ABC system, encoded by 1231389.3.732.peg. MetaNetX MNXR5051.
- H+ [extracellular space] + L-threonine [extracellular space] <=> H+ [cytosol] + L-threonine [cytosol]. L-threonine reversible transport via proton symport, no gene assigned. MetaNetX MNXR5067.
- thiomethyl-sulphoxide-conjugate-acetaminophen [cytosol] => thiomethyl-sulphoxide-conjugate-acetaminophen [extracellular space]. beta-glucuronidase reaction product export thiomethyl-sulphoxide-conjugate-acetaminophen, no gene assigned.
- Tolfenamic Acid 1A [cytosol] => Tolfenamic Acid 1A [extracellular space]. beta-glucuronidase reaction product export Tolfenamic Acid 1A, no gene assigned.
- Tolfenamic Acid 1B [cytosol] => Tolfenamic Acid 1B [extracellular space]. beta-glucuronidase reaction product export Tolfenamic Acid 1B, no gene assigned.
- Tolfenamic Acid 1X [cytosol] => Tolfenamic Acid 1X [extracellular space]. beta-glucuronidase reaction product export Tolfenamic Acid 1X, no gene assigned.
- Tolfenamic Acid 2A [cytosol] => Tolfenamic Acid 2A [extracellular space]. beta-glucuronidase reaction product export Tolfenamic Acid 2A, no gene assigned.
- Tolfenamic Acid 2 [cytosol] => Tolfenamic Acid 2 [extracellular space]. beta-glucuronidase reaction product export Tolfenamic Acid 2, no gene assigned.
- Tolfenamic Acid 3 [cytosol] => Tolfenamic Acid 3 [extracellular space]. beta-glucuronidase reaction product export Tolfenamic Acid 3, no gene assigned.
- Tolfenamic Acid 4 [cytosol] => Tolfenamic Acid 4 [extracellular space]. beta-glucuronidase reaction product export Tolfenamic Acid 4, no gene assigned.
- N-(2-Hydroxymethyl-3-Chlorophenyl)-Anthranilic Acid [extracellular space] => N-(2-Hydroxymethyl-3-Chlorophenyl)-Anthranilic Acid [cytosol]. transport of D-Glucuronate N-(2-Hydroxymethyl-3-Chlorophenyl)-Anthranilic Acid, encoded by 1231389.3.613_58.peg.
- N-(2-Hydroxymethyl-3-Chloro-4-Hydroxyphenyl)-Anthranilic Acid [extracellular space] => N-(2-Hydroxymethyl-3-Chloro-4-Hydroxyphenyl)-Anthranilic Acid [cytosol]. transport of D-Glucuronate N-(2-Hydroxymethyl-3-Chloro-4-Hydroxyphenyl)-Anthranilic Acid, encoded by 1231389.3.613_58.peg.
- N-(2-Formyl-3-Chlorophenyl) Anthranilic Acid [extracellular space] => N-(2-Formyl-3-Chlorophenyl) Anthranilic Acid [cytosol]. transport of D-Glucuronate N-(2-Formyl-3-Chlorophenyl) Anthranilic Acid, encoded by 1231389.3.613_58.peg.
- Tolfenamic Acid M4A [extracellular space] => Tolfenamic Acid M4A [cytosol]. transport of D-Glucuronate Tolfenamic Acid M4A, encoded by 1231389.3.613_58.peg.
- N-(2-Methyl-3- Chloro-4-Hydroxyphenyl)-Anthranilic Acid [extracellular space] => N-(2-Methyl-3- Chloro-4-Hydroxyphenyl)-Anthranilic Acid [cytosol]. transport of D-Glucuronate N-(2-Methyl-3- Chloro-4-Hydroxyphenyl)-Anthranilic Acid, encoded by 1231389.3.613_58.peg.
- Tolfenamic Acid M5A [extracellular space] => Tolfenamic Acid M5A [cytosol]. transport of D-Glucuronate Tolfenamic Acid M5A, encoded by 1231389.3.613_58.peg.
- Tolfenamic Acid M5B [extracellular space] => Tolfenamic Acid M5B [cytosol]. transport of D-Glucuronate Tolfenamic Acid M5B, encoded by 1231389.3.613_58.peg.
- N-(2-Carboxy-3-Chlorophenyl)-Anthranilic Acid [extracellular space] => N-(2-Carboxy-3-Chlorophenyl)-Anthranilic Acid [cytosol]. transport of D-Glucuronate N-(2-Carboxy-3-Chlorophenyl)-Anthranilic Acid, encoded by 1231389.3.613_58.peg.
- N-(2-Methyl-3-Chloro-4-Metoxyphenyl)-Anthranilic Acid [extracellular space] => N-(2-Methyl-3-Chloro-4-Metoxyphenyl)-Anthranilic Acid [cytosol]. transport of D-Glucuronate N-(2-Methyl-3-Chloro-4-Metoxyphenyl)-Anthranilic Acid, encoded by 1231389.3.613_58.peg.
- Tolfenamic Acid [cytosol] => Tolfenamic Acid [extracellular space]. beta-glucuronidase reaction product export Tolfenamic Acid, no gene assigned.
- Telmisartan Glucuronide [extracellular space] => Telmisartan Glucuronide [cytosol]. transport of D-Glucuronate Telmisartan Glucuronide, encoded by 1231389.3.613_58.peg.
- Telmisartan [cytosol] => Telmisartan [extracellular space]. beta-glucuronidase reaction product export Telmisartan, no gene assigned.
- thiomethyl-conjugate-acetaminophen [cytosol] => thiomethyl-conjugate-acetaminophen [extracellular space]. beta-glucuronidase reaction product export thiomethyl-conjugate-acetaminophen, no gene assigned.
- Tolcapone N-Acetyl Amino Glucuronide [extracellular space] => Tolcapone N-Acetyl Amino Glucuronide [cytosol]. transport of D-Glucuronate Tolcapone N-Acetyl Amino Glucuronide, encoded by 1231389.3.613_58.peg.
- Tolcapone N-Acetyl Amino Metabolite [cytosol] => Tolcapone N-Acetyl Amino Metabolite [extracellular space]. beta-glucuronidase reaction product export Tolcapone N-Acetyl Amino Metabolite, no gene assigned.
- Tolcapone Amine Glucuronide [extracellular space] => Tolcapone Amine Glucuronide [cytosol]. transport of D-Glucuronate Tolcapone Amine Glucuronide, encoded by 1231389.3.613_58.peg.
- Tolcapone Amine Derivative [cytosol] => Tolcapone Amine Derivative [extracellular space]. beta-glucuronidase reaction product export Tolcapone Amine Derivative, no gene assigned.
- Tolcapone 3-Beta-D-Glucuronide [extracellular space] => Tolcapone 3-Beta-D-Glucuronide [cytosol]. transport of D-Glucuronate Tolcapone 3-Beta-D-Glucuronide, encoded by 1231389.3.613_58.peg.
- Tolcapone [cytosol] => Tolcapone [extracellular space]. beta-glucuronidase reaction product export Tolcapone?è, no gene assigned.
- Tempol Hydroxylamine [cytosol] => Tempol Hydroxylamine [extracellular space]. beta-glucuronidase reaction product export Tempol Hydroxylamine, no gene assigned.
- Tempol 1-O-Glucuronide And 4-O-Glucoside [extracellular space] => Tempol 1-O-Glucuronide And 4-O-Glucoside [cytosol]. transport of D-Glucuronate Tempol 1-O-Glucuronide And 4-O-Glucoside, encoded by 1231389.3.613_58.peg.
- Tempol 4-O-Glucuronide [extracellular space] => Tempol 4-O-Glucuronide [cytosol]. transport of D-Glucuronate Tempol 4-O-Glucuronide, encoded by 1231389.3.613_58.peg.
- Tempol 4-O-Glucoside [cytosol] => Tempol 4-O-Glucoside [extracellular space]. beta-glucuronidase reaction product export Tempol 4-O-Glucoside, no gene assigned.
- Phosphoenolpyruvate [cytosol] + Trehalose [extracellular space] => Pyruvate [cytosol] + alpha,alpha-Trehalose 6-phosphate [cytosol]. trehalose transport via PEP:Pyr PTS (EC 2.7.1.69), encoded by (Streptococcus_agalactiae_SA20_06.fna.RAST.CDS.299 or Streptococcus_agalactiae_SA20_06.fna.RAST.CDS.298) and (Streptococcus_agalactiae_SA20_06.fna.RAST.CDS.298 or Streptococcus_agalactiae_SA20_06.fna.RAST.CDS.299) and unknown gene and Streptococcus_agalactiae_SA20_06.fna.RAST.CDS.759. MetaNetX MNXR5126.
- H+ [extracellular space] + L-tryptophan [extracellular space] <=> H+ [cytosol] + L-tryptophan [cytosol]. L-tryptophan reversible transport via proton symport, no gene assigned. MetaNetX MNXR5145.
- thiomethyl-sulphoxide-acetaminophen-glucuronide [extracellular space] => thiomethyl-sulphoxide-acetaminophen-glucuronide [cytosol]. transport of D-Glucuronate thiomethyl-sulphoxide-acetaminophen-glucuronide, encoded by 1231389.3.613_58.peg.
- H+ [extracellular space] + L-tyrosine [extracellular space] <=> H+ [cytosol] + L-tyrosine [cytosol]. L-tyrosine reversible transport via proton symport, no gene assigned. MetaNetX MNXR5180.
- H+ [extracellular space] + uracil [extracellular space] => H+ [cytosol] + uracil [cytosol]. uracil transport in via proton symport, encoded by Streptococcus_agalactiae_SA20_06.fna.RAST.CDS.1064.
- ATP [cytosol] + H2O [cytosol] + L-valine [extracellular space] => ADP [cytosol] + H+ [cytosol] + phosphate [cytosol] + L-valine [cytosol]. L-valine transport via ABC system, encoded by 1231389.3.1364_24.peg or 1231389.3.1365_25.peg or 1231389.3.1366_26.peg or 1231389.3.1367_23.peg or 1231389.3.1368_22.peg. MetaNetX MNXR5322.
- H+ [extracellular space] + L-valine [extracellular space] <=> H+ [cytosol] + L-valine [cytosol]. L-valine reversible transport via proton symport, encoded by Streptococcus_agalactiae_SA20_06.fna.RAST.CDS.1477 or Streptococcus_agalactiae_SA20_06.fna.RAST.CDS.1398 or Streptococcus_agalactiae_SA20_06.fna.RAST.CDS.1397. MetaNetX MNXR5323.
- Sodium [extracellular space] + L-valine [extracellular space] => Sodium [cytosol] + L-valine [cytosol]. L-Valine Transport in via Sodium Symport, encoded by 1231389.3.1344_27.peg or 1231389.3.1345_27.peg or 1231389.3.1421_27.peg. MetaNetX MNXR105189.
- H+ [extracellular space] + Xanthine [extracellular space] => H+ [cytosol] + Xanthine [cytosol]. xanthine transport in via proton symport, encoded by 1231389.3.954.peg.
- 16-Glucuronide-estriol [extracellular space] => 16-Glucuronide-estriol [cytosol]. Transport of estriol-16-glucuronide, encoded by 1231389.3.613_58.peg.
- Chloride [extracellular space] <=> Chloride [cytosol]. Major Facilitator(MFS) TCDB:2.A.1.14.6, encoded by Streptococcus_agalactiae_SA20_06.fna.RAST.CDS.567. MetaNetX MNXR1218.
- Cadmium [cytosol] + H+ [extracellular space] + potassium [extracellular space] <=> Cadmium [extracellular space] + H+ [cytosol] + potassium [cytosol]. cadmium transport out via antiport, reversible, encoded by Streptococcus_agalactiae_SA20_06.fna.RAST.CDS.427. MetaNetX MNXR79902.
- potassium [extracellular space] <=> potassium [cytosol]. potassium transport via uniport reversible (facilitated diffusion), no gene assigned. MetaNetX MNXR3189.
- H+ [extracellular space] + potassium [cytosol] => H+ [cytosol] + potassium [extracellular space]. potassium proton antiporter irreversible, encoded by (Streptococcus_agalactiae_SA20_06.fna.RAST.CDS.1432 or Streptococcus_agalactiae_SA20_06.fna.RAST.CDS.1431 or Streptococcus_agalactiae_SA20_06.fna.RAST.CDS.1471) or (Streptococcus_agalactiae_SA20_06.fna.RAST.CDS.1430 or Streptococcus_agalactiae_SA20_06.fna.RAST.CDS.1429 or Streptococcus_agalactiae_SA20_06.fna.RAST.CDS.1472).
- H+ [extracellular space] + potassium [extracellular space] + Zinc [cytosol] <=> H+ [cytosol] + potassium [cytosol] + Zinc [extracellular space]. Zinc transport out via antiport, encoded by Streptococcus_agalactiae_SA20_06.fna.RAST.CDS.427. MetaNetX MNXR27629.
- ATP [cytosol] + H2O [cytosol] + Zinc [extracellular space] => ADP [cytosol] + H+ [cytosol] + phosphate [cytosol] + Zinc [cytosol]. zinc transport via ABC system (EC 3.6.3.5), encoded by unknown gene and Streptococcus_agalactiae_SA20_06.fna.RAST.CDS.261 and Streptococcus_agalactiae_SA20_06.fna.RAST.CDS.262. MetaNetX MNXR5385.
- ATP [cytosol] + Cu2+ [extracellular space] + H2O [cytosol] => ADP [cytosol] + Cu2+ [cytosol] + H+ [cytosol] + phosphate [cytosol]. Copper transport via ABC system (EC 3.6.3.4), encoded by Streptococcus_agalactiae_SA20_06.fna.RAST.CDS.158. MetaNetX MNXR19990.
- ATP [cytosol] + Cu2+ [cytosol] + H2O [cytosol] => ADP [cytosol] + Cu2+ [extracellular space] + H+ [cytosol] + phosphate [cytosol]. Copper export via ATPase (EC 3.6.3, 3.6.3.4), encoded by Streptococcus_agalactiae_SA20_06.fna.RAST.CDS.158. MetaNetX MNXR19990.
- ATP [cytosol] + Folate [cytosol] + H2O [cytosol] => ADP [cytosol] + Folate [extracellular space] + H+ [cytosol] + phosphate [cytosol]. Folate Transport by ABCa11, encoded by 1231389.3.1827_26.peg or 1231389.3.1828_27.peg or 1231389.3.1829_27.peg.
- Folate [extracellular space] + H+ [extracellular space] <=> Folate [cytosol] + H+ [cytosol]. Folate Transport via Proton Symport, no gene assigned. MetaNetX MNXR99612.
- Hesperetin 3-O-Glucuronide (Aglycone Of Hesperidin) [extracellular space] => Hesperetin 3-O-Glucuronide (Aglycone Of Hesperidin) [cytosol]. transport of D-Glucuronate Hesperetin 3-O-Glucuronide (Aglycone Of Hesperidin), encoded by 1231389.3.613_58.peg.
- Hesperetin 3-O-Glucuronide (Aglycone Of Hesperidin) [cytosol] => Hesperetin 3-O-Glucuronide (Aglycone Of Hesperidin) [extracellular space]. beta-glucuronidase reaction product export Hesperetin 3-O-Glucuronide (Aglycone Of Hesperidin), no gene assigned.
- Hesperetin 7-O-Glucuronide (Aglycone Of Hesperidin) [extracellular space] => Hesperetin 7-O-Glucuronide (Aglycone Of Hesperidin) [cytosol]. transport of D-Glucuronate Hesperetin 7-O-Glucuronide (Aglycone Of Hesperidin), encoded by 1231389.3.613_58.peg.
- Hesperetin 7-O-Glucuronide (Aglycone Of Hesperidin) [cytosol] => Hesperetin 7-O-Glucuronide (Aglycone Of Hesperidin) [extracellular space]. beta-glucuronidase reaction product export Hesperetin 7-O-Glucuronide (Aglycone Of Hesperidin), no gene assigned.
- ATP [cytosol] + H2O [cytosol] + magnesium [extracellular space] => ADP [cytosol] + H+ [cytosol] + magnesium [cytosol] + phosphate [cytosol]. magnesium transport via ABC system (EC 3.6.3.2), no gene assigned. MetaNetX MNXR3513.
- magnesium [cytosol] <=> magnesium [extracellular space]. magnesium transport in/out via permease (no H+), encoded by Streptococcus_agalactiae_SA20_06.fna.RAST.CDS.820 or Streptococcus_agalactiae_SA20_06.fna.RAST.CDS.474 or Streptococcus_agalactiae_SA20_06.fna.RAST.CDS.475 or Streptococcus_agalactiae_SA20_06.fna.RAST.CDS.1549. MetaNetX MNXR3516.
- ATP [cytosol] + H2O [cytosol] + D-ribose [cytosol] => ADP [cytosol] + H+ [cytosol] + phosphate [cytosol] + D-ribose [extracellular space]. D-ribose transport out via ABC system, encoded by Streptococcus_agalactiae_SA20_06.fna.RAST.CDS.370 and Streptococcus_agalactiae_SA20_06.fna.RAST.CDS.367 and Streptococcus_agalactiae_SA20_06.fna.RAST.CDS.369 and Streptococcus_agalactiae_SA20_06.fna.RAST.CDS.368. MetaNetX MNXR69860.
- ATP [cytosol] + H2O [cytosol] + D-ribose [extracellular space] => ADP [cytosol] + H+ [cytosol] + phosphate [cytosol] + D-ribose [cytosol]. D-ribose transport via ABC system (EC 3.6.3.17), encoded by Streptococcus_agalactiae_SA20_06.fna.RAST.CDS.369 and Streptococcus_agalactiae_SA20_06.fna.RAST.CDS.370 and Streptococcus_agalactiae_SA20_06.fna.RAST.CDS.367 and Streptococcus_agalactiae_SA20_06.fna.RAST.CDS.368. MetaNetX MNXR69860.
- N-(2-Methyl-3-Chloro-5-Hydroxyphenyl)-Anthranilic Acid [extracellular space] => N-(2-Methyl-3-Chloro-5-Hydroxyphenyl)-Anthranilic Acid [cytosol]. transport of D-Glucuronate N-(2-Methyl-3-Chloro-5-Hydroxyphenyl)-Anthranilic Acid, encoded by 1231389.3.613_58.peg.
- N-(2-Methyl-3-Chloro-5-Hydroxyphenyl)-Anthranilic Acid [cytosol] => N-(2-Methyl-3-Chloro-5-Hydroxyphenyl)-Anthranilic Acid [extracellular space]. beta-glucuronidase reaction product export N-(2-Methyl-3-Chloro-5-Hydroxyphenyl)-Anthranilic Acid, no gene assigned.

Subsystem: Transport, extracellular